Biosynthesis of amino acids - Synechocystis sp. PCC 6803
KEGG pathway syn01230
Organism: Synechocystis sp. PCC 6803 (Prokaryotes > Bacteria > Cyanobacteriota > Synechocystis)
The steps and any description are KEGG's general ones. This genome's genes are matched to them by orthology.
Class: Pathway map

This map presents a modular architecture of the biosynthesis pathways of twenty amino acids, which may be viewed as consisting of the core part and its extensions. The core part is the KEGG module for conversion of three-carbon compounds from glyceraldehyde-3P to pyruvate, together with the pathways around serine and glycine. This KEGG module is the most conserved one in the KEGG MODULE database and is found in almost all the completely sequenced genomes. The extensions are the pathways containing the reaction modules RM001, RM033, RM032, and RM002 for biosynthesis of branched-chain amino acids (left) and basic amino acids (bottom), and the pathways for biosynthesis of histidine and aromatic amino acids (top right). It is interesting to note that the so-called essential amino acids that cannot be synthesized in human and other organisms generally appear in these extensions. Furthermore, the bottom extension of basic amino acids appears to be most divergent containing multiple pathways for lysine biosynthesis and multiple gene sets for arginine biosynthesis.

Valine/isoleucine biosynthesis, pyruvate => valine / 2-oxobutanoate => isoleucine (module M00019, complete in this genome)
(1) Pyruvate => (S)-2-Acetolactate. (S)-2-Acetolactate + CO2 <=> 2 Pyruvate (R00226, EC 2.2.1.6). Catalysed by acetolactate synthase I/II/III large subunit: ilvB (sll1981), ilvG (slr2088); acetolactate synthase I/III small subunit: ilvN (sll0065).
(2) (S)-2-Acetolactate <=> 3-Hydroxy-3-methyl-2-oxobutanoic acid (R05071, EC 1.1.1.86). Catalysed by ketol-acid reductoisomerase: ilvC (sll1363).
(3) 3-Hydroxy-3-methyl-2-oxobutanoic acid => (R)-2,3-Dihydroxy-3-methylbutanoate. (R)-2,3-Dihydroxy-3-methylbutanoate + NADP+ <=> 3-Hydroxy-3-methyl-2-oxobutanoic acid + NADPH + H+ (R04440, EC 1.1.1.86). Catalysed by ketol-acid reductoisomerase: ilvC.
Alternative to steps 2-3: (S)-2-Acetolactate => (R)-2,3-Dihydroxy-3-methylbutanoate. (R)-2,3-Dihydroxy-3-methylbutanoate + NADP+ <=> (S)-2-Acetolactate + NADPH + H+ (R04439, EC 1.1.1.86). Catalysed by ketol-acid reductoisomerase: ilvC.
(4) (R)-2,3-Dihydroxy-3-methylbutanoate => 3-Methyl-2-oxobutanoic acid. (R)-2,3-Dihydroxy-3-methylbutanoate <=> 3-Methyl-2-oxobutanoic acid + H2O (R04441, EC 4.2.1.9). Catalysed by dihydroxy-acid dehydratase: ilvD (slr0452).
(5) 3-Methyl-2-oxobutanoic acid <=> L-Valine. L-Valine + 2-Oxoglutarate <=> 3-Methyl-2-oxobutanoic acid + L-Glutamate (R01214, EC 2.6.1.42). Catalysed by branched-chain amino acid aminotransferase: ilvE (slr0032).
(6) New starting compound: 2-Oxobutanoate => (S)-2-Aceto-2-hydroxybutanoate. Pyruvate + 2-Oxobutanoate <=> (S)-2-Aceto-2-hydroxybutanoate + CO2 (R08648, EC 2.2.1.6). Catalysed by acetolactate synthase I/II/III large subunit: ilvB, ilvG; acetolactate synthase I/III small subunit: ilvN.
(7) (S)-2-Aceto-2-hydroxybutanoate <=> (R)-3-Hydroxy-3-methyl-2-oxopentanoate (R05069, EC 1.1.1.86). Catalysed by ketol-acid reductoisomerase: ilvC.
(8) (R)-3-Hydroxy-3-methyl-2-oxopentanoate => (R)-2,3-Dihydroxy-3-methylpentanoate. (R)-2,3-Dihydroxy-3-methylpentanoate + NADP+ <=> (R)-3-Hydroxy-3-methyl-2-oxopentanoate + NADPH + H+ (R05068, EC 1.1.1.86). Catalysed by ketol-acid reductoisomerase: ilvC.
(9) (R)-2,3-Dihydroxy-3-methylpentanoate => (S)-3-Methyl-2-oxopentanoic acid. (R)-2,3-Dihydroxy-3-methylpentanoate <=> (S)-3-Methyl-2-oxopentanoic acid + H2O (R05070, EC 4.2.1.9). Catalysed by dihydroxy-acid dehydratase: ilvD.
(10) (S)-3-Methyl-2-oxopentanoic acid <=> L-Isoleucine. L-Isoleucine + 2-Oxoglutarate <=> (S)-3-Methyl-2-oxopentanoic acid + L-Glutamate (R02199, EC 2.6.1.42). Catalysed by branched-chain amino acid aminotransferase: ilvE.

Lysine biosynthesis, DAP aminotransferase pathway, aspartate => lysine (module M00527, complete in this genome)
(1) L-Aspartate => 4-Phospho-L-aspartate. ATP + L-Aspartate <=> ADP + 4-Phospho-L-aspartate (R00480, EC 2.7.2.4). Catalysed by aspartate kinase: lysC (slr0657).
(2) 4-Phospho-L-aspartate => L-Aspartate 4-semialdehyde. L-Aspartate 4-semialdehyde + Orthophosphate + NADP+ <=> 4-Phospho-L-aspartate + NADPH + H+ (R02291, EC 1.2.1.11). Catalysed by aspartate-semialdehyde dehydrogenase: asd (slr0549).
(3) L-Aspartate 4-semialdehyde => (2S,4S)-4-Hydroxy-2,3,4,5-tetrahydrodipicolinate. L-Aspartate 4-semialdehyde + Pyruvate <=> (2S,4S)-4-Hydroxy-2,3,4,5-tetrahydrodipicolinate + H2O (R10147, EC 4.3.3.7). Catalysed by 4-hydroxy-tetrahydrodipicolinate synthase: dapA (slr0550).
(4) (2S,4S)-4-Hydroxy-2,3,4,5-tetrahydrodipicolinate => 2,3,4,5-Tetrahydrodipicolinate. 2,3,4,5-Tetrahydrodipicolinate + NAD+ + H2O <=> (2S,4S)-4-Hydroxy-2,3,4,5-tetrahydrodipicolinate + NADH + H+ (R04198, EC 1.17.1.8). Catalysed by 4-hydroxy-tetrahydrodipicolinate reductase: dapB (sll1058). Alternatively: 2,3,4,5-Tetrahydrodipicolinate + NADP+ + H2O <=> (2S,4S)-4-Hydroxy-2,3,4,5-tetrahydrodipicolinate + NADPH + H+ (R04199, EC 1.17.1.8). Catalysed by 4-hydroxy-tetrahydrodipicolinate reductase: dapB.
(5) 2,3,4,5-Tetrahydrodipicolinate => LL-2,6-Diaminoheptanedioate. LL-2,6-Diaminoheptanedioate + 2-Oxoglutarate <=> 2,3,4,5-Tetrahydrodipicolinate + L-Glutamate + H2O (R07613, EC 2.6.1.83). Catalysed by LL-diaminopimelate aminotransferase: aspC (sll0006), sll0480.
(6) LL-2,6-Diaminoheptanedioate <=> meso-2,6-Diaminoheptanedioate (R02735, EC 5.1.1.7). Catalysed by diaminopimelate epimerase: dapF (slr1665).
(7) meso-2,6-Diaminoheptanedioate => L-Lysine. meso-2,6-Diaminoheptanedioate <=> L-Lysine + CO2 (R00451, EC 4.1.1.20). Catalysed by diaminopimelate decarboxylase: lysA (sll0504).

Glycolysis, core module involving three-carbon compounds (module M00002, complete in this genome)
(1) Glycerone phosphate <=> D-Glyceraldehyde 3-phosphate. D-Glyceraldehyde 3-phosphate <=> Glycerone phosphate (R01015, EC 5.3.1.1). Catalysed by triosephosphate isomerase (TIM): tpi (slr0783).
(2) D-Glyceraldehyde 3-phosphate <=> 3-Phospho-D-glyceroyl phosphate. D-Glyceraldehyde 3-phosphate + Orthophosphate + NAD+ <=> 3-Phospho-D-glyceroyl phosphate + NADH + H+ (R01061, EC 1.2.1.12, 1.2.1.59). Catalysed by glyceraldehyde 3-phosphate dehydrogenase (phosphorylating): gap1 (slr0884); glyceraldehyde-3-phosphate dehydrogenase (NAD(P)+) (phosphorylating): gap2 (sll1342). Alternatively: D-Glyceraldehyde 3-phosphate + Orthophosphate + NADP+ <=> 3-Phospho-D-glyceroyl phosphate + NADPH + H+ (R01063, EC 1.2.1.59). Catalysed by glyceraldehyde-3-phosphate dehydrogenase (NAD(P)+) (phosphorylating): gap2.
(3) 3-Phospho-D-glyceroyl phosphate <=> 3-Phospho-D-glycerate. ATP + 3-Phospho-D-glycerate <=> ADP + 3-Phospho-D-glyceroyl phosphate (R01512, EC 2.7.2.3). Catalysed by phosphoglycerate kinase: pgk (slr0394).
(4) 3-Phospho-D-glycerate <=> 2-Phospho-D-glycerate. 2-Phospho-D-glycerate <=> 3-Phospho-D-glycerate (R01518, EC 5.4.2.12). Catalysed by 2,3-bisphosphoglycerate-independent phosphoglycerate mutase: yibO (slr1945).
(5) 2-Phospho-D-glycerate <=> Phosphoenolpyruvate. 2-Phospho-D-glycerate <=> Phosphoenolpyruvate + H2O (R00658, EC 4.2.1.11). Catalysed by enolase 1/2/3: eno (slr0752).
(6) Phosphoenolpyruvate => Pyruvate. ATP + Pyruvate <=> ADP + Phosphoenolpyruvate (R00200, EC 2.7.1.40). Catalysed by pyruvate kinase: pykF (sll0587), pykF (sll1275).

Tryptophan biosynthesis, chorismate => tryptophan (module M00023, complete in this genome)
(1) Chorismate => Anthranilate. Chorismate + Ammonia <=> Anthranilate + Pyruvate + H2O (R00985, EC 4.1.3.27). Catalysed by anthranilate synthase component I: trpE (slr0738); anthranilate synthase component II: trpG (slr0055). Alternatively: Chorismate + L-Glutamine <=> Anthranilate + Pyruvate + L-Glutamate (R00986, EC 4.1.3.27). Catalysed by anthranilate synthase component I: trpE; anthranilate synthase component II: trpG.
(2) Anthranilate => N-(5-Phospho-D-ribosyl)anthranilate. N-(5-Phospho-D-ribosyl)anthranilate + Diphosphate <=> Anthranilate + 5-Phospho-alpha-D-ribose 1-diphosphate (R01073, EC 2.4.2.18). Catalysed by anthranilate phosphoribosyltransferase: trpD (slr1867).
(3) N-(5-Phospho-D-ribosyl)anthranilate <=> 1-(2-Carboxyphenylamino)-1-deoxy-D-ribulose 5-phosphate (R03509, EC 5.3.1.24). Catalysed by phosphoribosylanthranilate isomerase: trpF (sll0356).
(4) 1-(2-Carboxyphenylamino)-1-deoxy-D-ribulose 5-phosphate => Indoleglycerol phosphate. 1-(2-Carboxyphenylamino)-1-deoxy-D-ribulose 5-phosphate <=> Indoleglycerol phosphate + CO2 + H2O (R03508, EC 4.1.1.48). Catalysed by indole-3-glycerol phosphate synthase: trpC (slr0546).
(5) Indoleglycerol phosphate => L-Tryptophan. L-Serine + Indoleglycerol phosphate <=> L-Tryptophan + D-Glyceraldehyde 3-phosphate + H2O (R02722, EC 4.2.1.20). Catalysed by tryptophan synthase alpha chain: trpA (slr0966); tryptophan synthase beta chain: trpB (slr0543).

Threonine biosynthesis, aspartate => homoserine => threonine (module M00018, complete in this genome)
(1) L-Aspartate => 4-Phospho-L-aspartate. Reaction R00480 (lysC), as in step 1 of module M00527.
(2) 4-Phospho-L-aspartate => L-Aspartate 4-semialdehyde. Reaction R02291 (asd), as in step 2 of module M00527.
(3) L-Aspartate 4-semialdehyde => L-Homoserine. L-Homoserine + NAD+ <=> L-Aspartate 4-semialdehyde + NADH + H+ (R01773, EC 1.1.1.3). Catalysed by homoserine dehydrogenase: thrA (sll0455). Alternatively: L-Homoserine + NADP+ <=> L-Aspartate 4-semialdehyde + NADPH + H+ (R01775, EC 1.1.1.3). Catalysed by homoserine dehydrogenase: thrA.
(4) L-Homoserine => O-Phospho-L-homoserine. ATP + L-Homoserine <=> ADP + O-Phospho-L-homoserine (R01771, EC 2.7.1.39). Catalysed by homoserine kinase: thrB (sll1760).
(5) O-Phospho-L-homoserine => L-Threonine. O-Phospho-L-homoserine + H2O <=> L-Threonine + Orthophosphate (R01466, EC 4.2.3.1). Catalysed by threonine synthase: thrC (sll1172), thrC (sll1688).

Ornithine biosynthesis, glutamate => ornithine (module M00028, complete in this genome)
(1) L-Glutamate => N-Acetyl-L-glutamate. Acetyl-CoA + L-Glutamate <=> CoA + N-Acetyl-L-glutamate (R00259, EC 2.3.1.1). Catalysed by glutamate N-acetyltransferase / amino-acid N-acetyltransferase: argJ (sll1883).
(2) N-Acetyl-L-glutamate => N-Acetyl-L-glutamate 5-phosphate. ATP + N-Acetyl-L-glutamate <=> ADP + N-Acetyl-L-glutamate 5-phosphate (R02649, EC 2.7.2.8). Catalysed by acetylglutamate kinase: argB (slr1898).
(3) N-Acetyl-L-glutamate 5-phosphate => N-Acetyl-L-glutamate 5-semialdehyde. N-Acetyl-L-glutamate 5-semialdehyde + Orthophosphate + NADP+ <=> N-Acetyl-L-glutamate 5-phosphate + NADPH + H+ (R03443, EC 1.2.1.38). Catalysed by N-acetyl-gamma-glutamyl-phosphate reductase: argC (sll0080).
(4) N-Acetyl-L-glutamate 5-semialdehyde => N-Acetylornithine. N-Acetylornithine + 2-Oxoglutarate <=> N-Acetyl-L-glutamate 5-semialdehyde + L-Glutamate (R02283, EC 2.6.1.11). Catalysed by acetylornithine/N-succinyldiaminopimelate aminotransferase: argD (slr1022).
(5) N-Acetylornithine => L-Ornithine. N-Acetylornithine + L-Glutamate <=> L-Ornithine + N-Acetyl-L-glutamate (R02282, EC 2.3.1.35). Catalysed by glutamate N-acetyltransferase / amino-acid N-acetyltransferase: argJ.

Pentose phosphate pathway, non-oxidative phase, fructose-6P => ribose-5P (module M00007, complete in this genome)
(1) D-Fructose 6-phosphate + D-Glyceraldehyde 3-phosphate <=> D-Erythrose 4-phosphate + D-Xylulose 5-phosphate (R01067, EC 2.2.1.1). Catalysed by transketolase: tktA (sll1070).
(2) D-Erythrose 4-phosphate + D-Fructose 6-phosphate <=> Sedoheptulose 7-phosphate + D-Glyceraldehyde 3-phosphate. Sedoheptulose 7-phosphate + D-Glyceraldehyde 3-phosphate <=> D-Erythrose 4-phosphate + D-Fructose 6-phosphate (R08575, EC 2.2.1.2). Catalysed by transaldolase: talB (slr1793).
(3) Sedoheptulose 7-phosphate + D-Glyceraldehyde 3-phosphate <=> D-Ribose 5-phosphate + D-Xylulose 5-phosphate (R01641, EC 2.2.1.1). Catalysed by transketolase: tktA.
(4) D-Xylulose 5-phosphate <=> D-Ribulose 5-phosphate. D-Ribulose 5-phosphate <=> D-Xylulose 5-phosphate (R01529, EC 5.1.3.1). Catalysed by ribulose-phosphate 3-epimerase: cfxE (sll0807).
(5) D-Ribulose 5-phosphate <=> D-Ribose 5-phosphate. D-Ribose 5-phosphate <=> D-Ribulose 5-phosphate (R01056, EC 5.3.1.6). Catalysed by ribose 5-phosphate isomerase A: rpiA (slr0194); ribose 5-phosphate isomerase B: rpiB (ssl2153).

Citrate cycle, first carbon oxidation, oxaloacetate => 2-oxoglutarate (module M00010, complete in this genome)
(1) Oxaloacetate + Acetyl-CoA => Citrate. Citrate + CoA <=> Acetyl-CoA + H2O + Oxaloacetate (R00351, EC 2.3.3.1, 2.3.3.5). Catalysed by citrate synthase: gltA (sll0401).
(2) Citrate => Isocitrate. Citrate <=> cis-Aconitate + H2O (R01325, EC 4.2.1.3). Catalysed by aconitate hydratase 2 / 2-methylisocitrate dehydratase: slr0665. Then: Isocitrate <=> cis-Aconitate + H2O (R01900, EC 4.2.1.3). Catalysed by aconitate hydratase 2 / 2-methylisocitrate dehydratase: slr0665. Alternatively: Citrate <=> Isocitrate (R01324, EC 4.2.1.3). Catalysed by aconitate hydratase 2 / 2-methylisocitrate dehydratase: slr0665.
(3) Isocitrate => 2-Oxoglutarate. Isocitrate + NADP+ <=> Oxalosuccinate + NADPH + H+ (R01899, EC 1.1.1.42). Catalysed by isocitrate dehydrogenase: icd (slr1289). Then: Oxalosuccinate <=> 2-Oxoglutarate + CO2 (R00268, EC 1.1.1.42). Catalysed by isocitrate dehydrogenase: icd. Alternatively: Isocitrate + NADP+ <=> 2-Oxoglutarate + CO2 + NADPH + H+ (R00267, EC 1.1.1.42). Catalysed by isocitrate dehydrogenase: icd.

Proline biosynthesis, glutamate => proline (module M00015, complete in this genome)
(1) L-Glutamate => L-Glutamyl 5-phosphate. ATP + L-Glutamate <=> ADP + L-Glutamyl 5-phosphate (R00239, EC 2.7.2.11). Catalysed by glutamate 5-kinase: proB (slr2035).
(2) L-Glutamyl 5-phosphate => L-Glutamate 5-semialdehyde. L-Glutamate 5-semialdehyde + Orthophosphate + NADP+ <=> L-Glutamyl 5-phosphate + NADPH + H+ (R03313, EC 1.2.1.41). Catalysed by glutamate-5-semialdehyde dehydrogenase: proA (sll0373), proA (sll0461).
(3) L-Glutamate 5-semialdehyde => (S)-1-Pyrroline-5-carboxylate. L-Glutamate 5-semialdehyde <=> (S)-1-Pyrroline-5-carboxylate + H2O (R03314). Non-enzymatic.
(4) (S)-1-Pyrroline-5-carboxylate => L-Proline. L-Proline + NADP+ <=> (S)-1-Pyrroline-5-carboxylate + NADPH + H+ (R01251, EC 1.5.1.2). Catalysed by pyrroline-5-carboxylate reductase: proC (slr0661).

Arginine biosynthesis, ornithine => arginine (module M00844, complete in this genome)
(1) Carbamoyl phosphate + L-Ornithine => L-Citrulline. Carbamoyl phosphate + L-Ornithine <=> Orthophosphate + L-Citrulline (R01398, EC 2.1.3.3). Catalysed by ornithine carbamoyltransferase: argF (sll0902).
(2) L-Citrulline + L-Aspartate => N-(L-Arginino)succinate. ATP + L-Citrulline + L-Aspartate <=> AMP + Diphosphate + N-(L-Arginino)succinate (R01954, EC 6.3.4.5). Catalysed by argininosuccinate synthase: argG (slr0585).
(3) N-(L-Arginino)succinate => L-Arginine + Fumarate. N-(L-Arginino)succinate <=> Fumarate + L-Arginine (R01086, EC 4.3.2.1). Catalysed by argininosuccinate lyase: argH (slr1133).

Cysteine biosynthesis, serine => cysteine (module M00021, complete in this genome)
(1) L-Serine => O-Acetyl-L-serine. L-Serine + Acetyl-CoA <=> O-Acetyl-L-serine + CoA (R00586, EC 2.3.1.30). Catalysed by serine O-acetyltransferase: cysE (slr1348).
(2) O-Acetyl-L-serine + Hydrogen sulfide => L-Cysteine. O-Acetyl-L-serine + Hydrogen sulfide <=> L-Cysteine + Acetate (R00897, EC 2.5.1.47). Catalysed by cysteine synthase: cysM (sll0712), cysK (slr1842).

Histidine biosynthesis, PRPP => histidine (module M00026, partly present)
(1) 5-Phospho-alpha-D-ribose 1-diphosphate => 1-(5-Phospho-D-ribosyl)-ATP. 1-(5-Phospho-D-ribosyl)-ATP + Diphosphate <=> ATP + 5-Phospho-alpha-D-ribose 1-diphosphate (R01071, EC 2.4.2.17). Catalysed by ATP phosphoribosyltransferase: hisG (sll0900); ATP phosphoribosyltransferase regulatory subunit: hisS (slr1560).
(2) 1-(5-Phospho-D-ribosyl)-ATP => Phosphoribosyl-AMP. 1-(5-Phospho-D-ribosyl)-ATP + H2O <=> Phosphoribosyl-AMP + Diphosphate (R04035, EC 3.6.1.31). Catalysed by phosphoribosyl-AMP cyclohydrolase / phosphoribosyl-ATP pyrophosphohydrolase: hisI (slr0608).
(3) Phosphoribosyl-AMP => 5-(5-Phospho-D-ribosylaminoformimino)-1-(5-phosphoribosyl)-imidazole-4-carboxamide. Phosphoribosyl-AMP + H2O <=> 5-(5-Phospho-D-ribosylaminoformimino)-1-(5-phosphoribosyl)-imidazole-4-carboxamide (R04037, EC 3.5.4.19). Catalysed by phosphoribosyl-AMP cyclohydrolase / phosphoribosyl-ATP pyrophosphohydrolase: hisI.
(4) 5-(5-Phospho-D-ribosylaminoformimino)-1-(5-phosphoribosyl)-imidazole-4-carboxamide <=> N-(5'-Phospho-D-1'-ribulosylformimino)-5-amino-1-(5''-phospho-D-ribosyl)-4-imidazolecarboxamide (R04640, EC 5.3.1.16). Catalysed by phosphoribosylformimino-5-aminoimidazole carboxamide ribotide isomerase: hisA (slr0652).
(5) N-(5'-Phospho-D-1'-ribulosylformimino)-5-amino-1-(5''-phospho-D-ribosyl)-4-imidazolecarboxamide => D-erythro-1-(Imidazol-4-yl)glycerol 3-phosphate. N-(5'-Phospho-D-1'-ribulosylformimino)-5-amino-1-(5''-phospho-D-ribosyl)-4-imidazolecarboxamide + L-Glutamine <=> D-erythro-1-(Imidazol-4-yl)glycerol 3-phosphate + 1-(5'-Phosphoribosyl)-5-amino-4-imidazolecarboxamide + L-Glutamate (R04558, EC 4.3.2.10). Catalysed by imidazole glycerol-phosphate synthase subunit HisF: hisF (sll1893); imidazole glycerol-phosphate synthase subunit HisH: hisH (slr0084).
(6) D-erythro-1-(Imidazol-4-yl)glycerol 3-phosphate => 3-(Imidazol-4-yl)-2-oxopropyl phosphate. D-erythro-1-(Imidazol-4-yl)glycerol 3-phosphate <=> 3-(Imidazol-4-yl)-2-oxopropyl phosphate + H2O (R03457, EC 4.2.1.19). Catalysed by imidazoleglycerol-phosphate dehydratase: hisB (slr0500).
(7) 3-(Imidazol-4-yl)-2-oxopropyl phosphate => L-Histidinol phosphate. L-Histidinol phosphate + 2-Oxoglutarate <=> 3-(Imidazol-4-yl)-2-oxopropyl phosphate + L-Glutamate (R03243, EC 2.6.1.9). Catalysed by histidinol-phosphate aminotransferase: hisC (sll1958).
(8) L-Histidinol phosphate => L-Histidinol. Reaction R03013. No gene is listed for this step.
(9) L-Histidinol => L-Histidinal. L-Histidinol + NAD+ <=> L-Histidinal + NADH + H+ (R03012, EC 1.1.1.23). Catalysed by histidinol dehydrogenase: hisD (slr0682), hisD (slr1848).
(10) L-Histidinal => L-Histidine. L-Histidinal + H2O + NAD+ <=> L-Histidine + NADH + H+ (R01163, EC 1.1.1.23). Catalysed by histidinol dehydrogenase: hisD.

Shikimate pathway, phosphoenolpyruvate + erythrose-4P => chorismate (module M00022, partly present)
(1) Phosphoenolpyruvate + D-Erythrose 4-phosphate => 2-Dehydro-3-deoxy-D-arabino-heptonate 7-phosphate. Phosphoenolpyruvate + D-Erythrose 4-phosphate + H2O <=> 2-Dehydro-3-deoxy-D-arabino-heptonate 7-phosphate + Orthophosphate (R01826, EC 2.5.1.54). Catalysed by 3-deoxy-7-phosphoheptulonate synthase: ccmA (sll0934).
(2) 2-Dehydro-3-deoxy-D-arabino-heptonate 7-phosphate => 3-Dehydroquinate. 2-Dehydro-3-deoxy-D-arabino-heptonate 7-phosphate <=> 3-Dehydroquinate + Orthophosphate (R03083, EC 4.2.3.4). Catalysed by 3-dehydroquinate synthase: aroB (slr2130).
(3) 3-Dehydroquinate => 3-Dehydroshikimate. 3-Dehydroquinate <=> 3-Dehydroshikimate + H2O (R03084, EC 4.2.1.10). Catalysed by 3-dehydroquinate dehydratase II: aroQ (sll1112).
(4) 3-Dehydroshikimate => Shikimate. Reaction R02413. No gene is listed for this step.
(5) Shikimate => Shikimate 3-phosphate. ATP + Shikimate <=> ADP + Shikimate 3-phosphate (R02412, EC 2.7.1.71). Catalysed by shikimate kinase: aroK (sll1669).
(6) Shikimate 3-phosphate => 5-O-(1-Carboxyvinyl)-3-phosphoshikimate. Phosphoenolpyruvate + Shikimate 3-phosphate <=> Orthophosphate + 5-O-(1-Carboxyvinyl)-3-phosphoshikimate (R03460, EC 2.5.1.19). Catalysed by 3-phosphoshikimate 1-carboxyvinyltransferase: aroA (slr0444).
(7) 5-O-(1-Carboxyvinyl)-3-phosphoshikimate => Chorismate. 5-O-(1-Carboxyvinyl)-3-phosphoshikimate <=> Chorismate + Orthophosphate (R01714, EC 4.2.3.5). Catalysed by chorismate synthase: aroC (sll1747).

Phenylalanine biosynthesis, chorismate => phenylpyruvate => phenylalanine (module M00024, partly present)
(1) Chorismate <=> Prephenate (R01715, EC 5.4.99.5). Catalysed by chorismate mutase: aroH (sll0109).
(2) Prephenate => Phenylpyruvate. Prephenate <=> Phenylpyruvate + H2O + CO2 (R01373, EC 4.2.1.51). Catalysed by prephenate dehydratase: pheA (sll1662).
(3) Phenylpyruvate => L-Phenylalanine. L-Phenylalanine + 2-Oxoglutarate <=> Phenylpyruvate + L-Glutamate (R00694, EC 2.6.1.1, 2.6.1.9). Catalysed by aspartate aminotransferase: aspC (sll0402); histidinol-phosphate aminotransferase: hisC.

Isoleucine biosynthesis, pyruvate => 2-oxobutanoate (module M00535, partly present)
(1) Pyruvate => (R)-2-Methylmalate. Reaction R07399. No gene is listed for this step.
(2) (R)-2-Methylmalate => 2-Methylmaleate. (R)-2-Methylmalate <=> 2-Methylmaleate + H2O (R03896, EC 4.2.1.35). Catalysed by 3-isopropylmalate/(R)-2-methylmalate dehydratase large subunit: leuC (sll1470); 3-isopropylmalate/(R)-2-methylmalate dehydratase small subunit: leuD (sll1444).
(3) 2-Methylmaleate => D-erythro-3-Methylmalate. 2-Methylmaleate + H2O <=> D-erythro-3-Methylmalate (R03898, EC 4.2.1.35). Catalysed by 3-isopropylmalate/(R)-2-methylmalate dehydratase large subunit: leuC; 3-isopropylmalate/(R)-2-methylmalate dehydratase small subunit: leuD.
(4) D-erythro-3-Methylmalate => 2-Oxobutanoate. 2-Oxobutanoate + CO2 + NADH + H+ <=> D-erythro-3-Methylmalate + NAD+ (R00994, EC 1.1.1.85). Catalysed by 3-isopropylmalate dehydrogenase: leuB (slr1517).

Formaldehyde assimilation, ribulose monophosphate pathway (module M00345, partly present)
(1) D-Ribulose 5-phosphate + Formaldehyde <=> D-arabino-Hex-3-ulose 6-phosphate. Reaction R05338. No gene is listed for this step.
(2) D-arabino-Hex-3-ulose 6-phosphate <=> D-Fructose 6-phosphate. Reaction R05339. No gene is listed for this step.
(3) D-Fructose 6-phosphate <=> D-Fructose 1,6-bisphosphate. ATP + D-Fructose 6-phosphate <=> ADP + D-Fructose 1,6-bisphosphate (R00756, EC 2.7.1.11). Catalysed by ATP-dependent phosphofructokinase / diphosphate-dependent phosphofructokinase: pfkA (sll0745), pfkA (sll1196).
(4) D-Fructose 1,6-bisphosphate <=> D-Glyceraldehyde 3-phosphate. D-Fructose 1,6-bisphosphate <=> Glycerone phosphate + D-Glyceraldehyde 3-phosphate (R01068, EC 4.1.2.13). Catalysed by fructose-bisphosphate aldolase, class I: fda (slr0943); fructose-bisphosphate aldolase, class II: cbbA (sll0018).

Further reactions
N-Succinyl-2-L-amino-6-oxoheptanedioate => N-Succinyl-LL-2,6-diaminoheptanedioate. N-Succinyl-LL-2,6-diaminoheptanedioate + 2-Oxoglutarate <=> N-Succinyl-2-L-amino-6-oxoheptanedioate + L-Glutamate (R04475, EC 2.6.1.17). Catalysed by acetylornithine/N-succinyldiaminopimelate aminotransferase: argD.
L-Homocysteine => L-Methionine. 5-Methyltetrahydrofolate + L-Homocysteine <=> Tetrahydrofolate + L-Methionine (R00946, EC 2.1.1.13). Catalysed by 5-methyltetrahydrofolate--homocysteine methyltransferase: metH (slr0212).
L-Threonine => 2-Oxobutanoate. L-Threonine <=> 2-Oxobutanoate + Ammonia (R00996, EC 4.3.1.19). Catalysed by threonine dehydratase: ilvA (slr2072).
L-Methionine => S-Adenosyl-L-methionine. Orthophosphate + Diphosphate + S-Adenosyl-L-methionine <=> ATP + L-Methionine + H2O (R00177, EC 2.5.1.6). Catalysed by S-adenosylmethionine synthetase: metX (sll0927).
3-Phospho-D-glycerate <=> 3-Phosphonooxypyruvate. 3-Phospho-D-glycerate + NAD+ <=> 3-Phosphonooxypyruvate + NADH + H+ (R01513, EC 1.1.1.95). Catalysed by D-3-phosphoglycerate dehydrogenase / 2-oxoglutarate reductase: serA (sll1908).
3-(4-Hydroxyphenyl)pyruvate => L-Tyrosine. L-Tyrosine + 2-Oxoglutarate <=> 3-(4-Hydroxyphenyl)pyruvate + L-Glutamate (R00734, EC 2.6.1.1, 2.6.1.9). Catalysed by aspartate aminotransferase: aspC; histidinol-phosphate aminotransferase: hisC.
L-Arogenate => L-Phenylalanine. L-Arogenate <=> L-Phenylalanine + H2O + CO2 (R00691, EC 4.2.1.51). Catalysed by prephenate dehydratase: pheA.
D-Ribose 5-phosphate => 5-Phospho-alpha-D-ribose 1-diphosphate. ATP + D-Ribose 5-phosphate <=> AMP + 5-Phospho-alpha-D-ribose 1-diphosphate (R01049, EC 2.7.6.1). Catalysed by ribose-phosphate pyrophosphokinase: prsA (sll0469).
3-Methyl-2-oxobutanoic acid => alpha-Isopropylmalate. alpha-Isopropylmalate + CoA <=> Acetyl-CoA + 3-Methyl-2-oxobutanoic acid + H2O (R01213, EC 2.3.3.13). Catalysed by 2-isopropylmalate synthase: leuA (sll1564), leuA (slr0186).
alpha-Isopropylmalate => (2R,3S)-3-Isopropylmalate. (2R,3S)-3-Isopropylmalate <=> alpha-Isopropylmalate (R10170, EC 4.2.1.33). Catalysed by 3-isopropylmalate/(R)-2-methylmalate dehydratase large subunit: leuC; 3-isopropylmalate/(R)-2-methylmalate dehydratase small subunit: leuD.
(2R,3S)-3-Isopropylmalate => 4-Methyl-2-oxopentanoate. (2R,3S)-3-Isopropylmalate + NAD+ <=> 4-Methyl-2-oxopentanoate + CO2 + NADH + H+ (R10052, EC 1.1.1.85). Catalysed by 3-isopropylmalate dehydrogenase: leuB.
L-Aspartate <=> Oxaloacetate. L-Aspartate + 2-Oxoglutarate <=> Oxaloacetate + L-Glutamate (R00355, EC 2.6.1.1). Catalysed by aspartate aminotransferase: aspC.
L-Glutamate => L-Glutamine. ATP + L-Glutamate + Ammonia <=> ADP + Orthophosphate + L-Glutamine (R00253, EC 6.3.1.2). Catalysed by glutamine synthetase: glnN (slr0288), glnA (slr1756).
L-Glutamine => L-Glutamate. 2 L-Glutamate + NADP+ <=> L-Glutamine + 2-Oxoglutarate + NADPH + H+ (R00114, EC 1.4.1.13). Catalysed by glutamate synthase (NADPH) small chain: gltD (sll1027).
Glycine <=> L-Serine. 5,10-Methylenetetrahydrofolate + Glycine + H2O <=> Tetrahydrofolate + L-Serine (R00945, EC 2.1.2.1). Catalysed by glycine hydroxymethyltransferase: gylA (sll1931).
L-Serine => Pyruvate. L-Serine <=> Pyruvate + Ammonia (R00220, EC 4.3.1.19). Catalysed by threonine dehydratase: ilvA.
(S)-1-Pyrroline-5-carboxylate => L-Proline. L-Proline + NAD+ <=> (S)-1-Pyrroline-5-carboxylate + NADH + H+ (R01248, EC 1.5.1.2). Catalysed by pyrroline-5-carboxylate reductase: proC.
O-Phospho-L-serine => L-Cysteine. O-Phospho-L-serine + Hydrogen sulfide <=> L-Cysteine + Orthophosphate (R07274, EC 2.5.1.47). Catalysed by cysteine synthase: cysM, cysK.
L-Histidinol => L-Histidine. L-Histidinol + 2 NAD+ + H2O <=> L-Histidine + 2 NADH + 2 H+ (R01158, EC 1.1.1.23). Catalysed by histidinol dehydrogenase: hisD.
L-Leucine <=> 4-Methyl-2-oxopentanoate. L-Leucine + 2-Oxoglutarate <=> 4-Methyl-2-oxopentanoate + L-Glutamate (R01090, EC 2.6.1.42). Catalysed by branched-chain amino acid aminotransferase: ilvE.

Modules complete in this genome
Lysine biosynthesis, DAP aminotransferase pathway, aspartate => lysine (M00527)
Valine/isoleucine biosynthesis, pyruvate => valine / 2-oxobutanoate => isoleucine (M00019)
Cysteine biosynthesis, serine => cysteine (M00021)
Tryptophan biosynthesis, chorismate => tryptophan (M00023)
Ornithine biosynthesis, glutamate => ornithine (M00028)
Citrate cycle, first carbon oxidation, oxaloacetate => 2-oxoglutarate (M00010)
Glycolysis, core module involving three-carbon compounds (M00002)
PRPP biosynthesis, ribose-5P => PRPP (M00005)
Pentose phosphate pathway, non-oxidative phase, fructose-6P => ribose-5P (M00007)
Proline biosynthesis, glutamate => proline (M00015)
Threonine biosynthesis, aspartate => homoserine => threonine (M00018)
Isoleucine biosynthesis, threonine => 2-oxobutanoate => isoleucine (M00570)
Leucine biosynthesis, 2-oxoisovalerate => 2-oxoisocaproate (M00432)
Arginine biosynthesis, ornithine => arginine (M00844)
